# Ascorbate and aldarate metabolism - Burkholderia thailandensis H0587
KEGG pathway btz00053
Organism: Burkholderia thailandensis H0587 (Prokaryotes > Bacteria > Betaproteobacteria > Burkholderia)
Projected from a reference pathway through KEGG orthologs, so not all of it need apply to this organism.
Class: Metabolism > Carbohydrate metabolism

Reactions
- UDP-glucose => UDP-glucuronate. UDP-glucose + H2O + 2 NAD+ <=> UDP-glucuronate + 2 NADH + 2 H+ (R00286, EC 1.1.1.22). Catalysed by UDPglucose 6-dehydrogenase: BTL_1335, BTL_5664.
- D-Glucuronolactone <=> D-Glucarate. D-Glucuronolactone + NAD+ + 2 H2O <=> D-Glucarate + NADH + H+ (R02957, EC 1.2.1.3). Catalysed by aldehyde dehydrogenase (NAD+): BTL_1946, BTL_2816.
- D-Glucarate <=> 5-Dehydro-4-deoxy-D-glucarate. D-Glucarate <=> 5-Dehydro-4-deoxy-D-glucarate + H2O (R02752, EC 4.2.1.40). Catalysed by glucarate dehydratase: gudD (BTL_186).
- 5-Dehydro-4-deoxy-D-glucarate <=> 2,5-Dioxopentanoate. 5-Dehydro-4-deoxy-D-glucarate <=> 2,5-Dioxopentanoate + H2O + CO2 (R02279, EC 4.2.1.41). Catalysed by 5-dehydro-4-deoxyglucarate dehydratase: kdgD (BTL_190).
- 2,5-Dioxopentanoate <=> 2-Oxoglutarate. 2,5-Dioxopentanoate + NADP+ + H2O <=> 2-Oxoglutarate + NADPH + H+ (R00264, EC 1.2.1.26, 1.2.1.3). Catalysed by aldehyde dehydrogenase (NAD+): BTL_1946, BTL_2816; 2,5-dioxopentanoate dehydrogenase: BTL_189, BTL_4393, BTL_4826, BTL_5159.
- 5-Dehydro-4-deoxy-D-glucarate <=> 2-Hydroxy-3-oxopropanoate + Pyruvate. 5-Dehydro-4-deoxy-D-glucarate <=> Pyruvate + 2-Hydroxy-3-oxopropanoate (R02754, EC 4.1.2.20). Catalysed by 2-dehydro-3-deoxyglucarate aldolase: BTL_234.
- 2-Hydroxy-3-oxopropanoate + Pyruvate <=> 2-Dehydro-3-deoxy-D-glucarate (R03277, EC 4.1.2.20). Catalysed by 2-dehydro-3-deoxyglucarate aldolase: BTL_234.
- D-Glucarate <=> 2-Dehydro-3-deoxy-D-glucarate. D-Glucarate <=> 2-Dehydro-3-deoxy-D-glucarate + H2O (R08056, EC 4.2.1.40). Catalysed by glucarate dehydratase: gudD.
- 2-Dehydro-3-deoxy-L-arabinonate <=> 2,5-Dioxopentanoate. 2-Dehydro-3-deoxy-L-arabinonate <=> 2,5-Dioxopentanoate + H2O (R02278, EC 4.2.1.43). Catalysed by 2-keto-3-deoxy-L-arabinonate dehydratase: araD (BTL_4392).
- D-Galacturonate => D-Galactaro-1,5-lactone. D-Galacturonate + NAD+ <=> D-Galactaro-1,5-lactone + NADH + H+ (R10841, EC 1.1.1.203). Catalysed by uronate dehydrogenase: BTL_184.
- D-Galactaro-1,5-lactone <=> D-Galactaro-1,4-lactone (R10846, EC 5.4.1.4). Catalysed by D-galactarolactone isomerase: BTL_3776.
- L-Arabinose <=> L-Arabinono-1,4-lactone. L-Arabinose + NAD+ <=> L-Arabinono-1,4-lactone + NADH + H+ (R01757, EC 1.1.1.376). Catalysed by L-arabinose 1-dehydrogenase: BTL_4391.
- L-Arabinono-1,4-lactone <=> L-Arabinonate. L-Arabinono-1,4-lactone + H2O <=> L-Arabinonate (R02526, EC 3.1.1.15). Catalysed by L-arabinonolactonase: BTL_4387.
- L-Arabinonate <=> 2-Dehydro-3-deoxy-L-arabinonate. L-Arabinonate <=> 2-Dehydro-3-deoxy-L-arabinonate + H2O (R02522, EC 4.2.1.25). Catalysed by L-arabonate dehydrase: BTL_4394.
- D-Galactarate <=> 5-Dehydro-4-deoxy-D-glucarate. D-Galactarate <=> 5-Dehydro-4-deoxy-D-glucarate + H2O (R05608, EC 4.2.1.42). Catalysed by galactarate dehydratase: garD (BTL_185).
- L-Arabinose <=> L-Arabinono-1,4-lactone. L-Arabinose + NADP+ <=> L-Arabinono-1,4-lactone + NADPH + H+ (R10787, EC 1.1.1.376). Catalysed by L-arabinose 1-dehydrogenase: BTL_4391.
